Terpenoid backbone biosynthesis in an organism or community that the file does not name
Subsystem of FNEB6-bin-1_model_KBase_model (celawson87/reverseEcology), a genome-scale metabolic model of an organism or community that the file does not name. It holds 11 reactions and 8 genes.
The model file names no subsystems; reactions are grouped by the subsystem or pathway that their identifiers have in BiGG, VMH, KEGG or MetaCyc, so a group may be only a fragment of its pathway.

reaction | equation | compartment | EC | gene rule | PMID
rxn04996_c0: dimethyallyl diphosphate:NADP+ oxidoreductase | NADPH + H+ + 1-Hydroxy-2-methyl-2-butenyl 4-diphosphate → H2O + NADP + DMAPP | cytosol_0 | 1.17.1.2 | FNEB6-bin-1.genome.CDS.2178 | -
rxn01213_c0: Dimethylallyl-diphosphate:isopentenyl-diphosphate | Isopentenyldiphosphate + DMAPP → PPi + H+ + Geranyldiphosphate | cytosol_0 | 2.5.1.1 | FNEB6-bin-1.genome.CDS.2654 | -
rxn01466_c0: Geranyl-diphosphate:isopentenyl-diphosphate geranyltrans-transferase | Isopentenyldiphosphate + Geranyldiphosphate → PPi + H+ + Farnesyldiphosphate | cytosol_0 | 2.5.1.10 | ((FNEB6-bin-1.genome.CDS.1593)) or ((FNEB6-bin-1.genome.CDS.2654)) | -
rxn01486_c0: trans trans Farnesyl diphosphate isopentenyl diphosphate farnesyltranstransferase | Isopentenyldiphosphate + Farnesyldiphosphate → PPi + H+ + Geranylgeranyl diphosphate | cytosol_0 | 2.5.1.29 | ((FNEB6-bin-1.genome.CDS.1593)) or ((FNEB6-bin-1.genome.CDS.2654)) or ((FNEB6-bin-1.genome.CDS.2656)) | -
rxn03958_c0: 1-Deoxy-D-xylulose-5-phosphate isomeroreductase | NADP + 2-C-methyl-D-erythritol4-phosphate ⇌ NADPH + H+ + 1-deoxy-D-xylulose5-phosphate | cytosol_0 | 1.1.1.267 | FNEB6-bin-1.genome.CDS.2488 | -
rxn03908_c0: ATP 4 Cytidine 5 diphospho 2 C methyl D erythritol 2 phosphotransferase | ATP + 4--cytidine5-diphospho-2-C-methyl-D-erythritol ⇌ ADP + H+ + 2-phospho-4--cytidine5-diphospho-2-C-methyl-D-erythritol | cytosol_0 | 2.7.1.148 | FNEB6-bin-1.genome.CDS.2339 | -
rxn03910_c0: 2 Phospho 4 cytidine 5 diphospho 2 C methyl D erythritol CMP lyase cyclizing | 2-phospho-4--cytidine5-diphospho-2-C-methyl-D-erythritol ⇌ CMP + 2-C-methyl-D-erythritol2-4-cyclodiphosphate | cytosol_0 | 4.6.1.12 | FNEB6-bin-1.genome.CDS.1867 | -
rxn08352_c0: 1-hydroxy-2-methyl-2-(E)-butenyl 4-diphosphate reductase (dmpp) | NADH + H+ + 1-Hydroxy-2-methyl-2-butenyl 4-diphosphate → H2O + NAD + DMAPP | cytosol_0 | 1.17.1.2 | FNEB6-bin-1.genome.CDS.2178 | -
rxn01607_c0: ATP:(R)-mevalonate 5-phosphotransferase | ATP + Mevalonic acid ⇌ ADP + H+ + 5-phosphomevalonate | cytosol_0 | 2.7.1.36 | FNEB6-bin-1.genome.CDS.1882 | -
rxn08756_c0: isopentenyl diphosphate NAD oxidoreductase | NADH + H+ + 1-Hydroxy-2-methyl-2-butenyl 4-diphosphate → H2O + NAD + Isopentenyldiphosphate | cytosol_0 | 1.17.1.2 | FNEB6-bin-1.genome.CDS.2178 | -
rxn04113_c0: isopentenyl-diphosphate:NAD(P)+ oxidoreductase | NADPH + H+ + 1-Hydroxy-2-methyl-2-butenyl 4-diphosphate → H2O + NADP + Isopentenyldiphosphate | cytosol_0 | 1.17.1.2 | FNEB6-bin-1.genome.CDS.2178 | -